One subsystem of Path2Models BMID000000142514, a genome-scale metabolic model of Corynebacterium pseudotuberculosis 267: 1 reaction and 3 genes.
The model assigns no subsystems; reactions are grouped by the KEGG pathway of their KEGG reaction, so a group may be only a fragment of its pathway. Arrows are two-way because the pipeline did not curate directions.

- 2 H(+) + urea + H2O ⇌ CO(2) + 2 NH4(+) in the intracellular. Urea amidohydrolase (EC 3.5.1.5), encoded by Cp267_1993 or Cp267_1994 or Cp267_1995.

Genes: Cp267_1993, Cp267_1994, Cp267_1995

Subsystem: Atrazine degradation